1338.85 (emmamglass/PATHGENN): Butanoate metabolism
Organism: Streptococcus intermedius
4 reactions and 3 genes.
The model file names no subsystems; reactions are grouped by the subsystem or pathway that their identifiers have in BiGG, VMH, KEGG or MetaCyc, so a group may be only a fragment of its pathway.
The model names genes by KEGG entries, such as sie:SCIM_1277. These are probably homologs, not this organism's own genes.

reaction | equation | compartment | EC | gene rule | PMID
(R,R)-Butane-2,3-diol:NAD+ oxidoreductase | BDOH + NAD <=> ACTN + NADH + H+ | cytosol | 1.1.1.4 | sie:SCIM_1277 | -
butanal dehydrogenase | Butanal + NAD + CoA <=> Butyryl-CoA + NADH + H+ | cytosol | 1.2.1.10, 1.2.1.57, 1.2.1.87 | sie:SCIM_0062 | -
(S)-2-Hydroxy-2-Methyl-3-Oxobutanoate Carboxy-Lyase | (2S)-2-hydroxy-2-methyl-3-oxobutanoate + H+ => CO2 + (-)-acetoin | cytosol | 4.1.1.5 | sie:SCIM_1129 | -
(R)-Acetoin:NAD+ oxidoreductase | (-)-acetoin + NAD <=> DTYL + NADH + H+ | cytosol | 1.1.1.303 | sie:SCIM_1277 | -